AGORA2 Salmonella enterica subsp enterica serovar Newport str CVM 19567: Vitamin B12 metabolism
Organism: Salmonella enterica subsp enterica serovar Newport str CVM 19567
36 reactions and 30 genes.

- ATP + Cobinamide + H+ <-> Adenosyl cobinamide + triphosphate(5-) in the cytosol. Cobinamide adenyltransferase (EC 2.5.1.17), encoded by SEEN567_RS33040.
- Adenosyl cobinamide + ATP -> Adenosyl cobinamide phosphate + ADP + H+ in the cytosol. Adenosyl cobinamide kinase (EC 2.7.1.156), encoded by SEEN567_RS27675 or (SEEN567_RS26130 or WP_000951820.1).
- Adenosyl cobinamide phosphate + GTP + H+ -> Adenosine-GDP-cobinamide + Diphosphate in the cytosol. Adenosyl cobinamide phosphate guanyltransferase (EC 2.7.1.156), encoded by 796735.3.909_35.peg.
- Adenosine-GDP-cobinamide + N1-(alpha-D-ribosyl)-5,6-dimethylbenzimidazole -> Adenosylcobalamin + GMP + H+ in the cytosol. Adenosylcobalamin 5-phosphate synthase (EC 3.1.3.73), encoded by 796735.3.910_37.peg.
- Adenosyl cobinamide + GTP -> Adenosyl cobinamide phosphate + GDP + H+ in the cytosol. Adenosyl cobinamide kinase (GTP) (EC 2.7.1.156), encoded by SEEN567_RS27675 or (SEEN567_RS26130 or WP_000951820.1).
- 2 Cob(I)alamin + H+ + NAD+ <-> 2 Cob(II)alamin + NADH in the cytosol. NADH cobIIalamin oxidoreductase (EC 1.16.1.4), encoded by SEEN567_RS27500.
- S-Adenosyl-L-methionine + cobalt-precorrin 3 -> S-Adenosyl-L-homocysteine + cobalt-precorrin 4 in the cytosol. precorrin-3B C17-methyltransferase (EC 2.1.1.131), encoded by 796735.3.899_9.peg or 796735.3.900_9.peg.
- S-Adenosyl-L-methionine + Precorrin 1 <-> S-Adenosyl-L-homocysteine + dihydrosirohydrochlorin in the cytosol. S adenosyl L methionine precorrin 1 C methyltransferase, encoded by SEEN567_RS23665.
- S-Adenosyl-L-methionine + Uroporphyrinogen III <-> S-Adenosyl-L-homocysteine + H+ + Precorrin 1 in the cytosol. S adenosyl L methionine uroporphyrinogen III C methyltransferase, encoded by SEEN567_RS23665.
- S-Adenosyl-L-methionine + dihydrosirohydrochlorin -> S-Adenosyl-L-homocysteine + H+ + Precorrin 3 A in the cytosol. precorrin-2 C20-methyltransferase (EC 2.1.1.130), encoded by 796735.3.903.peg.
- dihydrosirohydrochlorin + NAD+ -> H+ + NADH + sirohydrochlorin in the cytosol. sirohydrochlorin dehydrogenase (NAD) (EC 1.3.1.76, 2.1.1.107), encoded by 796735.3.38_1_2.peg or 796735.3.38_1_2.peg.
- Co2+ + sirohydrochlorin -> cobalt-precorrin 2 + H+ in the cytosol. sirohydrochlorin cobaltochelatase, irreversible (EC 4.99.1.3), encoded by 796735.3.902_3.peg.
- Fe2+ + sirohydrochlorin -> 3 H+ + Siroheme in the cytosol. sirohydrochlorin ferrochelatase (EC 2.1.1.107, 1.3.1.76, 4.99.1.4), encoded by SEEN567_RS27640 or SEEN567_RS23665.
- S-Adenosyl-L-methionine + cobalt-precorrin 4 -> S-Adenosyl-L-homocysteine + cobalt-precorrin 5 + H+ in the cytosol. precorrin-4 C11-methyltransferase (EC 2.1.1.133), no gene assigned.
- S-Adenosyl-L-methionine + cobalt-precorrin 5 + H2O -> Acetaldehyde + S-Adenosyl-L-homocysteine + cobalt-precorrin 6 + H+ in the cytosol. precorrin-5 C1-methyltransferase (EC 2.1.1.-), no gene assigned.
- cobalt-precorrin 6 + H+ + NADPH -> cobalt-dihydro-precorrin 6 + NADP+ in the cytosol. precorrin-6A reductase (EC 1.3.1.54), encoded by 796735.3.901_15.peg.
- 2 S-Adenosyl-L-methionine + cobalt-dihydro-precorrin 6 -> 2 S-Adenosyl-L-homocysteine + CO2 + cobalt-precorrin 8 + H+ in the cytosol. precorrin-6Y C5,15-methyltransferase (decarboxylating) (EC 2.1.1.132), encoded by 796735.3.896_21.peg.
- cobalt-precorrin 8 <-> Cobyrinate in the cytosol. precorrin-8X methylmutase (EC 5.4.1.2), encoded by 796735.3.894_24.peg.
- 2 ATP + Cobyrinate + 2 L-glutamine + H2O -> 2 ADP + Cob(II)yrinate a,c diamide + 2 L-glutamate + H+ + Diphosphate in the cytosol. Cob(II)yrinate a,c-diamide synthase (glutamine-hydrolysing) (EC 6.3.1.-), encoded by 796735.3.892_27.peg.
- 2 Cob(II)yrinate a,c diamide + NADH -> 2 Cob(I)yrinate a,c diamide + H+ + NAD+ in the cytosol. cob(II)yrinic acid a,c-diamide reductase (EC 1.16.8.1), no gene assigned.
- ATP + Cob(I)yrinate a,c diamide + H+ -> Adenosyl cobyrinate diamide + triphosphate(5-) in the cytosol. cob(I)yrinic acid a,c-diamide adenosyltransferase (EC 2.5.1.17), encoded by 796735.3.2055_31.peg or 796735.3.877_31.peg.
- Adenosyl cobyrinate diamide + 4 ATP + 4 L-glutamine + 4 H2O -> adenosyl-cobyric acid + 4 ADP + 4 L-glutamate + 4 H+ + 4 phosphate in the cytosol. adenosylcobyric acid synthase (glutamine-hydrolysing) (EC 6.3.5.10), encoded by 796735.3.908.peg.
- adenosyl-cobyric acid + 1-Aminopropan-2-ol + ATP -> Adenosyl cobinamide + ADP + H+ + phosphate in the cytosol. adenosylcobinamide-phosphate synthase (EC 6.3.1.10), encoded by 796735.3.2538.peg.
- adenosyl-cobyric acid + D-1-Aminopropan-2-ol O-phosphate + ATP -> Adenosyl cobinamide phosphate + ADP + H+ + phosphate in the cytosol. adenosylcobinamide-phosphate synthase (EC 6.3.1.10), encoded by 796735.3.893_33.peg.
- S-Adenosyl-L-methionine + Cobalt-precorrin-5b -> S-Adenosyl-L-homocysteine + cobalt-precorrin 6 in the cytosol. Precorrin-5 C1-methyltransferase, step 2, encoded by 796735.3.895_13.peg.
- 2 S-Adenosyl-L-methionine + Coproporphyrinogen III -> 2 CO2 + 2 5-Deoxyadenosine + 2 L-methionine + Protoporphyrinogen IX in the cytosol. Oxygen Independent coproporphyrinogen-III oxidase (EC 1.3.99.22), encoded by SEEN567_RS44640.
- 3 Fumarate + Protoporphyrinogen IX -> Protoporphyrin + 3 Succinate in the cytosol. protoporphyrinogen oxidase (anaerobic) (EC 1.3.3.4), encoded by SEEN567_RS31920.
- ATP + L-threonine -> ADP + H+ + L-Threonine O-3-phosphate in the cytosol. L threonine kinase (EC 2.7.1.177), no gene assigned.
- H+ + L-Threonine O-3-phosphate -> D-1-Aminopropan-2-ol O-phosphate + CO2 in the cytosol. threonine-phosphate decarboxylase (EC 4.1.1.81), encoded by 796735.3.3531.peg.
- S-Adenosyl-L-methionine + Precorrin 3B -> S-Adenosyl-L-homocysteine + 3 H+ + Precorrin 4 in the cytosol. precorrin-3B C17-methyltransferase (EC 2.1.1.131), encoded by 796735.3.899_9.peg or 796735.3.900_9.peg.
- S-Adenosyl-L-methionine + Precorrin 4 -> S-Adenosyl-L-homocysteine + H+ + Precorrin 5 in the cytosol. precorrin-4 C11-methyltransferase (EC 2.1.1.133), encoded by 796735.3.898.peg.
- H+ + NADPH + Precorrin 6A -> NADP+ + Precorrin 6B in the cytosol. precorrin-6A reductase (EC 1.3.1.54), encoded by 796735.3.901_15.peg.
- 2 S-Adenosyl-L-methionine + Precorrin 6B -> 2 S-Adenosyl-L-homocysteine + CO2 + 2 H+ + Precorrin 8 in the cytosol. precorrin-6Y C5,15-methyltransferase (decarboxylating) (EC 2.1.1.132), encoded by 796735.3.897_17.peg.
- H+ + Precorrin 8 -> Hydrogenobyrinate in the cytosol. precorrin-8X methylmutase (EC 5.4.1.2), encoded by 796735.3.894_24.peg.
- 2 ATP + 2 L-glutamine + H2O + Hydrogenobyrinate -> 2 ADP + 2 L-glutamate + H+ + Hydrogenobyrinate a,c diamide + Diphosphate in the cytosol. Hydrogenobyrinate  <=> Hydrogenobyrinate a,c diamide (EC 6.3.5.9, 6.3.5.11), encoded by 796735.3.892_27.peg.
- N1-(5-Phospho-alpha-D-ribosyl)-5,6-dimethylbenzimidazole + H2O -> phosphate + N1-(alpha-D-ribosyl)-5,6-dimethylbenzimidazole in the cytosol. alpha-ribazole 5-phosphate phosphatase (EC 3.1.3.-), encoded by SEEN567_RS40020.

Genes: 796735.3.909_35.peg, 796735.3.2538.peg, 796735.3.893_33.peg, 796735.3.908.peg, SEEN567_RS27675, SEEN567_RS26130, WP_000951820.1, 796735.3.910_37.peg, SEEN567_RS33040, SEEN567_RS27500, 796735.3.899_9.peg, 796735.3.900_9.peg, 796735.3.895_13.peg, 796735.3.896_21.peg, 796735.3.901_15.peg, 796735.3.894_24.peg, SEEN567_RS44640, 796735.3.2055_31.peg, 796735.3.877_31.peg, 796735.3.892_27.peg, SEEN567_RS23665, 796735.3.898.peg, 796735.3.903.peg, 796735.3.897_17.peg, SEEN567_RS31920, SEEN567_RS40020, 796735.3.902_3.peg, 796735.3.38_1_2.peg, SEEN567_RS27640, 796735.3.3531.peg